# Biosynthesis of secondary metabolites - Peterkaempfera bronchialis (part 1 of 3)
KEGG pathway stri01110
Organism: Peterkaempfera bronchialis (Prokaryotes > Bacteria > Actinomycetota > Peterkaempfera)
Genes are placed on KEGG's reference pathway by orthology. The organism may not use every step.
Class: Pathway map

[Valine/isoleucine biosynthesis, pyruvate => valine / 2-oxobutanoate => isoleucine (module M00019, complete in this genome)]
(1) Pyruvate <=> (S)-2-Acetolactate. (S)-2-Acetolactate + CO2 <=> 2 Pyruvate (R00226, EC 2.2.1.6). Catalysed by acetolactate synthase I/II/III large subunit: C7M71_021255; acetolactate synthase I/III small subunit: C7M71_021260.
(2) (S)-2-Acetolactate <=> 3-Hydroxy-3-methyl-2-oxobutanoic acid (R05071, EC 1.1.1.86). Catalysed by ketol-acid reductoisomerase: C7M71_021265.
(3) 3-Hydroxy-3-methyl-2-oxobutanoic acid <=> (R)-2,3-Dihydroxy-3-methylbutanoate. (R)-2,3-Dihydroxy-3-methylbutanoate + NADP+ <=> 3-Hydroxy-3-methyl-2-oxobutanoic acid + NADPH + H+ (R04440, EC 1.1.1.86). Catalysed by ketol-acid reductoisomerase: C7M71_021265.
* Alternative to steps 2-3: (S)-2-Acetolactate => (R)-2,3-Dihydroxy-3-methylbutanoate. (R)-2,3-Dihydroxy-3-methylbutanoate + NADP+ <=> (S)-2-Acetolactate + NADPH + H+ (R04439, EC 1.1.1.86). Catalysed by ketol-acid reductoisomerase: C7M71_021265.
(4) (R)-2,3-Dihydroxy-3-methylbutanoate <=> 3-Methyl-2-oxobutanoic acid. (R)-2,3-Dihydroxy-3-methylbutanoate <=> 3-Methyl-2-oxobutanoic acid + H2O (R04441, EC 4.2.1.9). Catalysed by dihydroxy-acid dehydratase: C7M71_017420.
(5) 3-Methyl-2-oxobutanoic acid <=> L-Valine. L-Valine + 2-Oxoglutarate <=> 3-Methyl-2-oxobutanoic acid + L-Glutamate (R01214, EC 2.6.1.42). Catalysed by branched-chain amino acid aminotransferase: C7M71_021285, C7M71_028120.
(6) New starting compound: 2-Oxobutanoate <=> (S)-2-Aceto-2-hydroxybutanoate. Pyruvate + 2-Oxobutanoate <=> (S)-2-Aceto-2-hydroxybutanoate + CO2 (R08648, EC 2.2.1.6). Catalysed by acetolactate synthase I/II/III large subunit: C7M71_021255; acetolactate synthase I/III small subunit: C7M71_021260.
(7) (S)-2-Aceto-2-hydroxybutanoate <=> (R)-3-Hydroxy-3-methyl-2-oxopentanoate (R05069, EC 1.1.1.86). Catalysed by ketol-acid reductoisomerase: C7M71_021265.
(8) (R)-3-Hydroxy-3-methyl-2-oxopentanoate <=> (R)-2,3-Dihydroxy-3-methylpentanoate. (R)-2,3-Dihydroxy-3-methylpentanoate + NADP+ <=> (R)-3-Hydroxy-3-methyl-2-oxopentanoate + NADPH + H+ (R05068, EC 1.1.1.86). Catalysed by ketol-acid reductoisomerase: C7M71_021265.
(9) (R)-2,3-Dihydroxy-3-methylpentanoate <=> (S)-3-Methyl-2-oxopentanoic acid. (R)-2,3-Dihydroxy-3-methylpentanoate <=> (S)-3-Methyl-2-oxopentanoic acid + H2O (R05070, EC 4.2.1.9). Catalysed by dihydroxy-acid dehydratase: C7M71_017420.
(10) (S)-3-Methyl-2-oxopentanoic acid <=> L-Isoleucine. L-Isoleucine + 2-Oxoglutarate <=> (S)-3-Methyl-2-oxopentanoic acid + L-Glutamate (R02199, EC 2.6.1.42). Catalysed by branched-chain amino acid aminotransferase: C7M71_021285, C7M71_028120.

[Histidine biosynthesis, PRPP => histidine (module M00026, complete in this genome)]
(1) 5-Phospho-alpha-D-ribose 1-diphosphate <=> 1-(5-Phospho-D-ribosyl)-ATP. 1-(5-Phospho-D-ribosyl)-ATP + Diphosphate <=> ATP + 5-Phospho-alpha-D-ribose 1-diphosphate (R01071, EC 2.4.2.17). Catalysed by ATP phosphoribosyltransferase: C7M71_028650.
(2) 1-(5-Phospho-D-ribosyl)-ATP <=> Phosphoribosyl-AMP. 1-(5-Phospho-D-ribosyl)-ATP + H2O <=> Phosphoribosyl-AMP + Diphosphate (R04035, EC 3.6.1.31). Catalysed by phosphoribosyl-ATP pyrophosphohydrolase: C7M71_028645.
(3) Phosphoribosyl-AMP <=> 5-(5-Phospho-D-ribosylaminoformimino)-1-(5-phosphoribosyl)-imidazole-4-carboxamide. Phosphoribosyl-AMP + H2O <=> 5-(5-Phospho-D-ribosylaminoformimino)-1-(5-phosphoribosyl)-imidazole-4-carboxamide (R04037, EC 3.5.4.19). Catalysed by phosphoribosyl-AMP cyclohydrolase: C7M71_005880.
(4) 5-(5-Phospho-D-ribosylaminoformimino)-1-(5-phosphoribosyl)-imidazole-4-carboxamide <=> N-(5'-Phospho-D-1'-ribulosylformimino)-5-amino-1-(5''-phospho-D-ribosyl)-4-imidazolecarboxamide (R04640, EC 5.3.1.16). Catalysed by phosphoribosyl isomerase A: C7M71_005915.
(5) N-(5'-Phospho-D-1'-ribulosylformimino)-5-amino-1-(5''-phospho-D-ribosyl)-4-imidazolecarboxamide <=> D-erythro-1-(Imidazol-4-yl)glycerol 3-phosphate. N-(5'-Phospho-D-1'-ribulosylformimino)-5-amino-1-(5''-phospho-D-ribosyl)-4-imidazolecarboxamide + L-Glutamine <=> D-erythro-1-(Imidazol-4-yl)glycerol 3-phosphate + 1-(5'-Phosphoribosyl)-5-amino-4-imidazolecarboxamide + L-Glutamate (R04558, EC 4.3.2.10). Catalysed by imidazole glycerol-phosphate synthase subunit HisF: C7M71_005905; imidazole glycerol-phosphate synthase subunit HisH: C7M71_005920.
(6) D-erythro-1-(Imidazol-4-yl)glycerol 3-phosphate <=> 3-(Imidazol-4-yl)-2-oxopropyl phosphate. D-erythro-1-(Imidazol-4-yl)glycerol 3-phosphate <=> 3-(Imidazol-4-yl)-2-oxopropyl phosphate + H2O (R03457, EC 4.2.1.19). Catalysed by imidazoleglycerol-phosphate dehydratase: C7M71_005925.
(7) 3-(Imidazol-4-yl)-2-oxopropyl phosphate <=> L-Histidinol phosphate. L-Histidinol phosphate + 2-Oxoglutarate <=> 3-(Imidazol-4-yl)-2-oxopropyl phosphate + L-Glutamate (R03243, EC 2.6.1.9). Catalysed by histidinol-phosphate aminotransferase: C7M71_005930, hisC (C7M71_015835), C7M71_023855, C7M71_030105.
(8) L-Histidinol phosphate <=> L-Histidinol. L-Histidinol phosphate + H2O <=> L-Histidinol + Orthophosphate (R03013, EC 3.1.3.15). Catalysed by histidinol-phosphatase: hisN (C7M71_020070).
(9) L-Histidinol <=> L-Histidinal. L-Histidinol + NAD+ <=> L-Histidinal + NADH + H+ (R03012, EC 1.1.1.23). Catalysed by histidinol dehydrogenase: hisD (C7M71_005935).
(10) L-Histidinal <=> L-Histidine. L-Histidinal + H2O + NAD+ <=> L-Histidine + NADH + H+ (R01163, EC 1.1.1.23). Catalysed by histidinol dehydrogenase: hisD.

[Riboflavin biosynthesis, plants and bacteria, GTP => riboflavin/FMN/FAD (module M00125, complete in this genome)]
(1) GTP <=> 2,5-Diamino-6-(5-phospho-D-ribosylamino)pyrimidin-4(3H)-one. GTP + 4 H2O <=> Formate + 2,5-Diamino-6-(5-phospho-D-ribosylamino)pyrimidin-4(3H)-one + 2 Orthophosphate (R00425, EC 3.5.4.25). Catalysed by 3,4-dihydroxy 2-butanone 4-phosphate synthase / GTP cyclohydrolase II: C7M71_028635.
(2) 2,5-Diamino-6-(5-phospho-D-ribosylamino)pyrimidin-4(3H)-one <=> 5-Amino-6-(5'-phosphoribosylamino)uracil. 2,5-Diamino-6-(5-phospho-D-ribosylamino)pyrimidin-4(3H)-one + H2O <=> 5-Amino-6-(5'-phosphoribosylamino)uracil + Ammonia (R03459, EC 3.5.4.26). Catalysed by diaminohydroxyphosphoribosylaminopyrimidine deaminase / 5-amino-6-(5-phosphoribosylamino)uracil reductase: ribD (C7M71_028620).
(3) 5-Amino-6-(5'-phosphoribosylamino)uracil <=> 5-Amino-6-(5'-phospho-D-ribitylamino)uracil. 5-Amino-6-(5'-phospho-D-ribitylamino)uracil + NADP+ <=> 5-Amino-6-(5'-phosphoribosylamino)uracil + NADPH + H+ (R03458, EC 1.1.1.193). Catalysed by diaminohydroxyphosphoribosylaminopyrimidine deaminase / 5-amino-6-(5-phosphoribosylamino)uracil reductase: ribD.
(4) 5-Amino-6-(5'-phospho-D-ribitylamino)uracil <=> 5-Amino-6-(1-D-ribitylamino)uracil. 5-Amino-6-(5'-phospho-D-ribitylamino)uracil + H2O <=> 5-Amino-6-(1-D-ribitylamino)uracil + Orthophosphate (R07280, EC 3.1.3.104). Catalysed by FMN hydrolase / 5-amino-6-(5-phospho-D-ribitylamino)uracil phosphatase: C7M71_004520.
(5) New starting compound: D-Ribulose 5-phosphate <=> L-3,4-Dihydroxybutan-2-one 4-phosphate. D-Ribulose 5-phosphate <=> L-3,4-Dihydroxybutan-2-one 4-phosphate + Formate (R07281, EC 4.1.99.12). Catalysed by 3,4-dihydroxy 2-butanone 4-phosphate synthase / GTP cyclohydrolase II: C7M71_028635.
(6) 5-Amino-6-(1-D-ribitylamino)uracil + L-3,4-Dihydroxybutan-2-one 4-phosphate <=> 6,7-Dimethyl-8-(D-ribityl)lumazine. 5-Amino-6-(1-D-ribitylamino)uracil + L-3,4-Dihydroxybutan-2-one 4-phosphate <=> 6,7-Dimethyl-8-(D-ribityl)lumazine + 2 H2O + Orthophosphate (R04457, EC 2.5.1.78). Catalysed by 6,7-dimethyl-8-ribityllumazine synthase: C7M71_028640.
(7) 6,7-Dimethyl-8-(D-ribityl)lumazine <=> Riboflavin. 2 6,7-Dimethyl-8-(D-ribityl)lumazine <=> Riboflavin + 5-Amino-6-(1-D-ribitylamino)uracil (R00066, EC 2.5.1.9). Catalysed by riboflavin synthase: C7M71_028625.
(8) Riboflavin <=> FMN. ATP + Riboflavin <=> ADP + FMN (R00549, EC 2.7.1.26). Catalysed by riboflavin kinase / FMN adenylyltransferase: C7M71_021955.
(9) FMN <=> FAD. ATP + FMN <=> Diphosphate + FAD (R00161, EC 2.7.7.2). Catalysed by riboflavin kinase / FMN adenylyltransferase: C7M71_021955.

[C5 isoprenoid biosynthesis, non-mevalonate pathway (module M00096, complete in this genome)]
(1) D-Glyceraldehyde 3-phosphate + Pyruvate <=> 1-Deoxy-D-xylulose 5-phosphate. Pyruvate + D-Glyceraldehyde 3-phosphate <=> 1-Deoxy-D-xylulose 5-phosphate + CO2 (R05636, EC 2.2.1.7). Catalysed by 1-deoxy-D-xylulose-5-phosphate synthase: dxs (C7M71_004120), dxs (C7M71_023220).
(2) 1-Deoxy-D-xylulose 5-phosphate <=> 2-C-Methyl-D-erythritol 4-phosphate. 2-C-Methyl-D-erythritol 4-phosphate + NADP+ <=> 1-Deoxy-D-xylulose 5-phosphate + NADPH + H+ (R05688, EC 1.1.1.267). Catalysed by 1-deoxy-D-xylulose-5-phosphate reductoisomerase: C7M71_021875.
(3) 2-C-Methyl-D-erythritol 4-phosphate <=> 4-(Cytidine 5'-diphospho)-2-C-methyl-D-erythritol. 2-C-Methyl-D-erythritol 4-phosphate + CTP <=> 4-(Cytidine 5'-diphospho)-2-C-methyl-D-erythritol + Diphosphate (R05633, EC 2.7.7.60). Catalysed by 2-C-methyl-D-erythritol 4-phosphate cytidylyltransferase: C7M71_013235.
(4) 4-(Cytidine 5'-diphospho)-2-C-methyl-D-erythritol <=> 2-Phospho-4-(cytidine 5'-diphospho)-2-C-methyl-D-erythritol. 4-(Cytidine 5'-diphospho)-2-C-methyl-D-erythritol + ATP <=> 2-Phospho-4-(cytidine 5'-diphospho)-2-C-methyl-D-erythritol + ADP (R05634, EC 2.7.1.148). Catalysed by 4-diphosphocytidyl-2-C-methyl-D-erythritol kinase: C7M71_018685.
(5) 2-Phospho-4-(cytidine 5'-diphospho)-2-C-methyl-D-erythritol <=> 2-C-Methyl-D-erythritol 2,4-cyclodiphosphate. 2-Phospho-4-(cytidine 5'-diphospho)-2-C-methyl-D-erythritol <=> 2-C-Methyl-D-erythritol 2,4-cyclodiphosphate + CMP (R05637, EC 4.6.1.12). Catalysed by 2-C-methyl-D-erythritol 2,4-cyclodiphosphate synthase: C7M71_013230.
(6) 2-C-Methyl-D-erythritol 2,4-cyclodiphosphate <=> 1-Hydroxy-2-methyl-2-butenyl 4-diphosphate. 2-C-Methyl-D-erythritol 2,4-cyclodiphosphate + 2 Reduced ferredoxin <=> 1-Hydroxy-2-methyl-2-butenyl 4-diphosphate + H2O + 2 Oxidized ferredoxin (R08689, EC 1.17.7.1). Catalysed by (E)-4-hydroxy-3-methylbut-2-enyl-diphosphate synthase: C7M71_004125, C7M71_021885. Alternatively: 1-Hydroxy-2-methyl-2-butenyl 4-diphosphate + H2O + Oxidized flavodoxin <=> 2-C-Methyl-D-erythritol 2,4-cyclodiphosphate + Reduced flavodoxin (R10859, EC 1.17.7.3). Catalysed by (E)-4-hydroxy-3-methylbut-2-enyl-diphosphate synthase: C7M71_004125, C7M71_021885.
(7) 1-Hydroxy-2-methyl-2-butenyl 4-diphosphate <=> Isopentenyl diphosphate. 1-Hydroxy-2-methyl-2-butenyl 4-diphosphate + 2 Reduced ferredoxin + 2 H+ <=> Isopentenyl diphosphate + 2 Oxidized ferredoxin + H2O (R05884, EC 1.17.7.4). Catalysed by 4-hydroxy-3-methylbut-2-en-1-yl diphosphate reductase: C7M71_019365.
(8) Isopentenyl diphosphate <=> Dimethylallyl diphosphate (R01123, EC 5.3.3.2). Catalysed by isopentenyl-diphosphate Delta-isomerase: C7M71_004200.

[Siroheme biosynthesis, glutamyl-tRNA => siroheme (module M00846, complete in this genome)]
(1) L-Glutamyl-tRNA(Glu) <=> (S)-4-Amino-5-oxopentanoate. L-Glutamyl-tRNA(Glu) + NADPH + H+ <=> (S)-4-Amino-5-oxopentanoate + tRNA(Glu) + NADP+ (R04109, EC 1.2.1.70). Catalysed by glutamyl-tRNA reductase: C7M71_017530.
(2) (S)-4-Amino-5-oxopentanoate <=> 5-Aminolevulinate. 5-Aminolevulinate <=> (S)-4-Amino-5-oxopentanoate (R02272, EC 5.4.3.8). Catalysed by glutamate-1-semialdehyde 2,1-aminomutase: C7M71_001625, C7M71_001945, hemL (C7M71_017650).
(3) 5-Aminolevulinate <=> Porphobilinogen. 2 5-Aminolevulinate <=> Porphobilinogen + 2 H2O (R00036, EC 4.2.1.24). Catalysed by porphobilinogen synthase: C7M71_017545.
(4) Porphobilinogen <=> Hydroxymethylbilane. 4 Porphobilinogen + H2O <=> Hydroxymethylbilane + 4 Ammonia (R00084, EC 2.5.1.61). Catalysed by hydroxymethylbilane synthase: C7M71_012675, C7M71_017535, hemC (C7M71_026435).
(5) Hydroxymethylbilane <=> Uroporphyrinogen III. Hydroxymethylbilane <=> Uroporphyrinogen III + H2O (R03165, EC 4.2.1.75). Catalysed by uroporphyrinogen-III synthase: C7M71_012485; uroporphyrinogen III methyltransferase / synthase: C7M71_017540.
(6) Uroporphyrinogen III <=> Precorrin 2. 2 S-Adenosyl-L-methionine + Uroporphyrinogen III <=> 2 S-Adenosyl-L-homocysteine + Precorrin 2 (R03194, EC 2.1.1.107). Catalysed by uroporphyrin-III C-methyltransferase / precorrin-2 dehydrogenase / sirohydrochlorin ferrochelatase: cobA (C7M71_028065); uroporphyrinogen III methyltransferase / synthase: C7M71_017540.
(7) Precorrin 2 <=> Sirohydrochlorin. Precorrin 2 + NAD+ <=> Sirohydrochlorin + NADH + H+ (R03947, EC 1.3.1.76). Catalysed by uroporphyrin-III C-methyltransferase / precorrin-2 dehydrogenase / sirohydrochlorin ferrochelatase: cobA.
(8) Sirohydrochlorin <=> Siroheme. Siroheme + 2 H+ <=> Fe2+ + Sirohydrochlorin (R02864, EC 4.99.1.4). Catalysed by uroporphyrin-III C-methyltransferase / precorrin-2 dehydrogenase / sirohydrochlorin ferrochelatase: cobA.

[Threonine biosynthesis, aspartate => homoserine => threonine (module M00018, complete in this genome)]
(1) L-Aspartate <=> 4-Phospho-L-aspartate. ATP + L-Aspartate <=> ADP + 4-Phospho-L-aspartate (R00480, EC 2.7.2.4). Catalysed by aspartate kinase: C7M71_016575.
(2) 4-Phospho-L-aspartate <=> L-Aspartate 4-semialdehyde. L-Aspartate 4-semialdehyde + Orthophosphate + NADP+ <=> 4-Phospho-L-aspartate + NADPH + H+ (R02291, EC 1.2.1.11). Catalysed by aspartate-semialdehyde dehydrogenase: C7M71_016580.
(3) L-Aspartate 4-semialdehyde <=> L-Homoserine. L-Homoserine + NAD+ <=> L-Aspartate 4-semialdehyde + NADH + H+ (R01773, EC 1.1.1.3). Catalysed by homoserine dehydrogenase: C7M71_020665. Alternatively: L-Homoserine + NADP+ <=> L-Aspartate 4-semialdehyde + NADPH + H+ (R01775, EC 1.1.1.3). Catalysed by homoserine dehydrogenase: C7M71_020665.
(4) L-Homoserine <=> O-Phospho-L-homoserine. ATP + L-Homoserine <=> ADP + O-Phospho-L-homoserine (R01771, EC 2.7.1.39). Catalysed by homoserine kinase: C7M71_020675.
(5) O-Phospho-L-homoserine <=> L-Threonine. O-Phospho-L-homoserine + H2O <=> L-Threonine + Orthophosphate (R01466, EC 4.2.3.1). Catalysed by threonine synthase: C7M71_012940, C7M71_020670.

[Lycopene biosynthesis, geranylgeranyl-PP => lycopene (module M00097, complete in this genome)]
(1) Geranylgeranyl diphosphate <=> Prephytoene diphosphate. 2 Geranylgeranyl diphosphate <=> Diphosphate + Prephytoene diphosphate (R02065, EC 2.5.1.32). Catalysed by 15-cis-phytoene synthase: C7M71_002905, hpnD (C7M71_004155).
(2) Prephytoene diphosphate <=> 15-cis-Phytoene. Prephytoene diphosphate <=> Diphosphate + 15-cis-Phytoene (R04218, EC 2.5.1.32). Catalysed by 15-cis-phytoene synthase: C7M71_002905, hpnD.
(3) 15-cis-Phytoene <=> 15,9'-dicis-Phytofluene. Reaction R09653. No gene is listed for this step.
(4) 15,9'-dicis-Phytofluene <=> 9,15,9'-tricis-zeta-Carotene. Reaction R09654. No gene is listed for this step.
(5) 9,15,9'-tricis-zeta-Carotene <=> 9,9'-dicis-zeta-Carotene. Reaction R09655. No gene is listed for this step.
(6) 9,9'-dicis-zeta-Carotene <=> 7,9,9'-tricis-Neurosporene. Reaction R09656. No gene is listed for this step.
(7) 7,9,9'-tricis-Neurosporene <=> 7,9,7',9'-tetracis-Lycopene. Reaction R09658. No gene is listed for this step.
(8) 7,9,7',9'-tetracis-Lycopene <=> Lycopene. Reaction R07512. No gene is listed for this step.
(9) From the product of step 2: 15-cis-Phytoene <=> all-trans-Phytofluene. 15-cis-Phytoene + Acceptor <=> all-trans-Phytofluene + Reduced acceptor (R09692, EC 1.3.99.28, 1.3.99.29, 1.3.99.31). Catalysed by phytoene desaturase: crtI (C7M71_002910).
(10) all-trans-Phytofluene <=> all-trans-zeta-Carotene. all-trans-Phytofluene + Acceptor <=> all-trans-zeta-Carotene + Reduced acceptor (R04787, EC 1.3.99.28, 1.3.99.29, 1.3.99.31). Catalysed by phytoene desaturase: crtI.
(11) all-trans-zeta-Carotene <=> all-trans-Neurosporene. all-trans-zeta-Carotene + Reduced acceptor + Oxygen <=> all-trans-Neurosporene + 2 H2O + Acceptor (R04798, EC 1.3.99.26, 1.3.99.28, 1.3.99.31). Catalysed by phytoene desaturase: crtI.
(12) all-trans-Neurosporene <=> Lycopene. all-trans-Neurosporene + Reduced acceptor + Oxygen <=> Lycopene + Acceptor + 2 H2O (R04800, EC 1.3.99.26, 1.3.99.31). Catalysed by phytoene desaturase: crtI.

[Pantothenate biosynthesis, valine/L-aspartate => pantothenate (module M00119, complete in this genome)]
(1) L-Valine <=> 3-Methyl-2-oxobutanoic acid. Reaction R01214 (C7M71_021285, C7M71_028120), as in step 5 of module M00019.
(2) 3-Methyl-2-oxobutanoic acid <=> 2-Dehydropantoate. 5,10-Methylenetetrahydrofolate + 3-Methyl-2-oxobutanoic acid + H2O <=> Tetrahydrofolate + 2-Dehydropantoate (R01226, EC 2.1.2.11). Catalysed by 3-methyl-2-oxobutanoate hydroxymethyltransferase: panB (C7M71_007025).
(3) 2-Dehydropantoate <=> (R)-Pantoate. (R)-Pantoate + NADP+ <=> 2-Dehydropantoate + NADPH + H+ (R02472, EC 1.1.1.169). Catalysed by 2-dehydropantoate 2-reductase: C7M71_027345.
(4) New starting compound: L-Aspartate <=> beta-Alanine. L-Aspartate <=> beta-Alanine + CO2 (R00489, EC 4.1.1.11, 4.1.1.15). Catalysed by aspartate 1-decarboxylase: C7M71_017245; glutamate decarboxylase: C7M71_004585.
(5) (R)-Pantoate + beta-Alanine <=> Pantothenate. ATP + (R)-Pantoate + beta-Alanine <=> AMP + Diphosphate + Pantothenate (R02473, EC 6.3.2.1). Catalysed by pantoate--beta-alanine ligase: C7M71_017240.

[Leucine biosynthesis, 2-oxoisovalerate => 2-oxoisocaproate (module M00432, complete in this genome)]
(1) 3-Methyl-2-oxobutanoic acid + Acetyl-CoA <=> alpha-Isopropylmalate. alpha-Isopropylmalate + CoA <=> Acetyl-CoA + 3-Methyl-2-oxobutanoic acid + H2O (R01213, EC 2.3.3.13). Catalysed by 2-isopropylmalate synthase: leuA (C7M71_008615), C7M71_021290.
(2) alpha-Isopropylmalate <=> (2R,3S)-3-Isopropylmalate. alpha-Isopropylmalate <=> 2-Isopropylmaleate + H2O (R03968, EC 4.2.1.33). Catalysed by 3-isopropylmalate/(R)-2-methylmalate dehydratase large subunit: leuC (C7M71_021385); 3-isopropylmalate/(R)-2-methylmalate dehydratase small subunit: leuD (C7M71_021390). Then: (2R,3S)-3-Isopropylmalate <=> 2-Isopropylmaleate + H2O (R04001, EC 4.2.1.33). Catalysed by 3-isopropylmalate/(R)-2-methylmalate dehydratase large subunit: leuC; 3-isopropylmalate/(R)-2-methylmalate dehydratase small subunit: leuD.
(3) (2R,3S)-3-Isopropylmalate => 4-Methyl-2-oxopentanoate. (2R,3S)-3-Isopropylmalate + NAD+ <=> (2S)-2-Isopropyl-3-oxosuccinate + NADH + H+ (R04426, EC 1.1.1.85). Catalysed by 3-isopropylmalate dehydrogenase: C7M71_021280. Then: 4-Methyl-2-oxopentanoate + CO2 <=> (2S)-2-Isopropyl-3-oxosuccinate (R01652). Non-enzymatic.

[C10-C20 isoprenoid biosynthesis, bacteria (module M00364, complete in this genome)]
(1) Dimethylallyl diphosphate + Isopentenyl diphosphate <=> Geranyl diphosphate. Dimethylallyl diphosphate + Isopentenyl diphosphate <=> Diphosphate + Geranyl diphosphate (R01658, EC 2.5.1.1). Catalysed by geranylgeranyl diphosphate synthase, type I: C7M71_004145, C7M71_006270, C7M71_013045.
(2) Geranyl diphosphate + Isopentenyl diphosphate <=> trans,trans-Farnesyl diphosphate. Geranyl diphosphate + Isopentenyl diphosphate <=> Diphosphate + trans,trans-Farnesyl diphosphate (R02003, EC 2.5.1.10). Catalysed by geranylgeranyl diphosphate synthase, type I: C7M71_004145, C7M71_006270, C7M71_013045.
(3) trans,trans-Farnesyl diphosphate + Isopentenyl diphosphate <=> Geranylgeranyl diphosphate. trans,trans-Farnesyl diphosphate + Isopentenyl diphosphate <=> Diphosphate + Geranylgeranyl diphosphate (R02061, EC 2.5.1.29). Catalysed by geranylgeranyl diphosphate synthase, type I: C7M71_004145, C7M71_006270, C7M71_013045.

[Heme biosynthesis, plants and bacteria, glutamate => heme (module M00121, partly present)]
(1) L-Glutamate <=> L-Glutamyl-tRNA(Glu). tRNA(Glu) + L-Glutamate + ATP <=> L-Glutamyl-tRNA(Glu) + Diphosphate + AMP (R05578, EC 6.1.1.17). Catalysed by glutamyl-tRNA synthetase: C7M71_015050, C7M71_021345.
(2) L-Glutamyl-tRNA(Glu) <=> (S)-4-Amino-5-oxopentanoate. Reaction R04109 (C7M71_017530), as in step 1 of module M00846.
(3) (S)-4-Amino-5-oxopentanoate <=> 5-Aminolevulinate. Reaction R02272 (C7M71_001625, C7M71_001945, hemL), as in step 2 of module M00846.
(4) 5-Aminolevulinate <=> Porphobilinogen. Reaction R00036 (C7M71_017545), as in step 3 of module M00846.
(5) Porphobilinogen <=> Hydroxymethylbilane. Reaction R00084 (C7M71_012675, C7M71_017535, hemC), as in step 4 of module M00846.
(6) Hydroxymethylbilane <=> Uroporphyrinogen III. Reaction R03165 (C7M71_012485, C7M71_017540), as in step 5 of module M00846.
(7) Uroporphyrinogen III <=> Coproporphyrinogen III. Uroporphyrinogen III <=> Coproporphyrinogen III + 4 CO2 (R03197, EC 4.1.1.37). Catalysed by uroporphyrinogen decarboxylase: C7M71_023300.
(8) Coproporphyrinogen III <=> Protoporphyrinogen IX. Reaction R03220 or R06895. No gene is listed for this step.
(9) Protoporphyrinogen IX <=> Protoporphyrin. Protoporphyrinogen IX + 3 Oxygen <=> Protoporphyrin + 3 Hydrogen peroxide (R03222, EC 1.3.3.4). Catalysed by protoporphyrinogen/coproporphyrinogen III oxidase: hemG (C7M71_023310).
(10) Protoporphyrin <=> Heme. Protoporphyrin + Fe2+ <=> Heme + 2 H+ (R00310, EC 4.98.1.1). Catalysed by protoporphyrin/coproporphyrin ferrochelatase: C7M71_022900.

[Lysine biosynthesis, DAP aminotransferase pathway, aspartate => lysine (module M00527, partly present)]
(1) L-Aspartate <=> 4-Phospho-L-aspartate. Reaction R00480 (C7M71_016575), as in step 1 of module M00018.
(2) 4-Phospho-L-aspartate <=> L-Aspartate 4-semialdehyde. Reaction R02291 (C7M71_016580), as in step 2 of module M00018.
(3) L-Aspartate 4-semialdehyde <=> (2S,4S)-4-Hydroxy-2,3,4,5-tetrahydrodipicolinate. L-Aspartate 4-semialdehyde + Pyruvate <=> (2S,4S)-4-Hydroxy-2,3,4,5-tetrahydrodipicolinate + H2O (R10147, EC 4.3.3.7). Catalysed by 4-hydroxy-tetrahydrodipicolinate synthase: dapA (C7M71_022055).
(4) (2S,4S)-4-Hydroxy-2,3,4,5-tetrahydrodipicolinate <=> 2,3,4,5-Tetrahydrodipicolinate. 2,3,4,5-Tetrahydrodipicolinate + NAD+ + H2O <=> (2S,4S)-4-Hydroxy-2,3,4,5-tetrahydrodipicolinate + NADH + H+ (R04198, EC 1.17.1.8). Catalysed by 4-hydroxy-tetrahydrodipicolinate reductase: C7M71_022035. Alternatively: 2,3,4,5-Tetrahydrodipicolinate + NADP+ + H2O <=> (2S,4S)-4-Hydroxy-2,3,4,5-tetrahydrodipicolinate + NADPH + H+ (R04199, EC 1.17.1.8). Catalysed by 4-hydroxy-tetrahydrodipicolinate reductase: C7M71_022035.
(5) 2,3,4,5-Tetrahydrodipicolinate <=> LL-2,6-Diaminoheptanedioate. Reaction R07613. No gene is listed for this step.
(6) LL-2,6-Diaminoheptanedioate <=> meso-2,6-Diaminoheptanedioate (R02735, EC 5.1.1.7). Catalysed by diaminopimelate epimerase: C7M71_022375.
(7) meso-2,6-Diaminoheptanedioate <=> L-Lysine. meso-2,6-Diaminoheptanedioate <=> L-Lysine + CO2 (R00451, EC 4.1.1.20). Catalysed by diaminopimelate decarboxylase: lysA (C7M71_001545), C7M71_008455, C7M71_017020, lysA (C7M71_020660), C7M71_029410, C7M71_029570.

[Shikimate pathway, phosphoenolpyruvate + erythrose-4P => chorismate (module M00022, partly present)]
(1) Phosphoenolpyruvate + D-Erythrose 4-phosphate <=> 2-Dehydro-3-deoxy-D-arabino-heptonate 7-phosphate. Phosphoenolpyruvate + D-Erythrose 4-phosphate + H2O <=> 2-Dehydro-3-deoxy-D-arabino-heptonate 7-phosphate + Orthophosphate (R01826, EC 2.5.1.54). Catalysed by 3-deoxy-7-phosphoheptulonate synthase: C7M71_006370, C7M71_014750.
(2) 2-Dehydro-3-deoxy-D-arabino-heptonate 7-phosphate <=> 3-Dehydroquinate. 2-Dehydro-3-deoxy-D-arabino-heptonate 7-phosphate <=> 3-Dehydroquinate + Orthophosphate (R03083, EC 4.2.3.4). Catalysed by 3-dehydroquinate synthase: C7M71_028420.
(3) 3-Dehydroquinate <=> 3-Dehydroshikimate. 3-Dehydroquinate <=> 3-Dehydroshikimate + H2O (R03084, EC 4.2.1.10). Catalysed by 3-dehydroquinate dehydratase II: aroQ (C7M71_028425).
(4) 3-Dehydroshikimate <=> Shikimate. Reaction R02413. No gene is listed for this step.
(5) Shikimate <=> Shikimate 3-phosphate. ATP + Shikimate <=> ADP + Shikimate 3-phosphate (R02412, EC 2.7.1.71). Catalysed by shikimate kinase: C7M71_028415.
(6) Shikimate 3-phosphate <=> 5-O-(1-Carboxyvinyl)-3-phosphoshikimate. Phosphoenolpyruvate + Shikimate 3-phosphate <=> Orthophosphate + 5-O-(1-Carboxyvinyl)-3-phosphoshikimate (R03460, EC 2.5.1.19). Catalysed by 3-phosphoshikimate 1-carboxyvinyltransferase: C7M71_016950, aroA (C7M71_020095).
(7) 5-O-(1-Carboxyvinyl)-3-phosphoshikimate <=> Chorismate. 5-O-(1-Carboxyvinyl)-3-phosphoshikimate <=> Chorismate + Orthophosphate (R01714, EC 4.2.3.5). Catalysed by chorismate synthase: aroC (C7M71_014725), aroC (C7M71_028410).

[Tryptophan biosynthesis, chorismate => tryptophan (module M00023, partly present)]
(1) Chorismate <=> Anthranilate. Chorismate + Ammonia <=> Anthranilate + Pyruvate + H2O (R00985, EC 4.1.3.27). Catalysed by anthranilate synthase component I: C7M71_005875. Alternatively: Chorismate + L-Glutamine <=> Anthranilate + Pyruvate + L-Glutamate (R00986, EC 4.1.3.27). Catalysed by anthranilate synthase component I: C7M71_005875.
(2) Anthranilate <=> N-(5-Phospho-D-ribosyl)anthranilate. N-(5-Phospho-D-ribosyl)anthranilate + Diphosphate <=> Anthranilate + 5-Phospho-alpha-D-ribose 1-diphosphate (R01073, EC 2.4.2.18). Catalysed by anthranilate phosphoribosyltransferase: trpD (C7M71_006515).
(3) N-(5-Phospho-D-ribosyl)anthranilate <=> 1-(2-Carboxyphenylamino)-1-deoxy-D-ribulose 5-phosphate (R03509, EC 5.3.1.24). Catalysed by phosphoribosyl isomerase A: C7M71_005915.
(4) 1-(2-Carboxyphenylamino)-1-deoxy-D-ribulose 5-phosphate <=> Indoleglycerol phosphate. 1-(2-Carboxyphenylamino)-1-deoxy-D-ribulose 5-phosphate <=> Indoleglycerol phosphate + CO2 + H2O (R03508, EC 4.1.1.48). Catalysed by indole-3-glycerol phosphate synthase: C7M71_005855.
(5) Indoleglycerol phosphate <=> L-Tryptophan. L-Serine + Indoleglycerol phosphate <=> L-Tryptophan + D-Glyceraldehyde 3-phosphate + H2O (R02722, EC 4.2.1.20). Catalysed by tryptophan synthase alpha chain: C7M71_005840; tryptophan synthase beta chain: trpB (C7M71_005845).

[Glyoxylate cycle (module M00012, partly present)]
(1) Acetyl-CoA + Oxaloacetate <=> Citrate. Citrate + CoA <=> Acetyl-CoA + H2O + Oxaloacetate (R00351, EC 2.3.3.1). Catalysed by citrate synthase: C7M71_009415, C7M71_012530.
(2) Citrate <=> cis-Aconitate. Citrate <=> cis-Aconitate + H2O (R01325, EC 4.2.1.3). Catalysed by aconitate hydratase: C7M71_014035, acnA (C7M71_023170).
(3) cis-Aconitate <=> Isocitrate. Isocitrate <=> cis-Aconitate + H2O (R01900, EC 4.2.1.3). Catalysed by aconitate hydratase: C7M71_014035, acnA.
(4) Isocitrate <=> Glyoxylate. Reaction R00479. No gene is listed for this step.
(5) Acetyl-CoA + Glyoxylate <=> (S)-Malate. (S)-Malate + CoA <=> Acetyl-CoA + H2O + Glyoxylate (R00472, EC 2.3.3.9). Catalysed by malate synthase: C7M71_000840.
(6) (S)-Malate <=> Oxaloacetate. (S)-Malate + NAD+ <=> Oxaloacetate + NADH + H+ (R00342, EC 1.1.1.37). Catalysed by malate dehydrogenase: C7M71_011355.

[Ornithine-ammonia cycle (module M00978, partly present)]
(1) Ammonia <=> L-Glutamine. ATP + L-Glutamate + Ammonia <=> ADP + Orthophosphate + L-Glutamine (R00253, EC 6.3.1.2). Catalysed by glutamine synthetase: glnA (C7M71_006735), C7M71_006995, C7M71_023850, C7M71_023980, C7M71_026195, C7M71_027860.
(2) L-Glutamine <=> Carbamoyl phosphate. 2 ATP + L-Glutamine + HCO3- + H2O <=> 2 ADP + Orthophosphate + L-Glutamate + Carbamoyl phosphate (R00575, EC 6.3.5.5). Catalysed by carbamoyl-phosphate synthase large subunit: C7M71_001410, C7M71_028480; carbamoyl-phosphate synthase small subunit: C7M71_028475.
(3) Carbamoyl phosphate <=> L-Citrulline. Carbamoyl phosphate + L-Ornithine <=> Orthophosphate + L-Citrulline (R01398, EC 2.1.3.3). Catalysed by ornithine carbamoyltransferase: argF (C7M71_023155).
(4) L-Citrulline <=> N-(L-Arginino)succinate. ATP + L-Citrulline + L-Aspartate <=> AMP + Diphosphate + N-(L-Arginino)succinate (R01954, EC 6.3.4.5). Catalysed by argininosuccinate synthase: C7M71_028005.
(5) N-(L-Arginino)succinate <=> L-Arginine. N-(L-Arginino)succinate <=> Fumarate + L-Arginine (R01086, EC 4.3.2.1). Catalysed by argininosuccinate lyase: argH (C7M71_028010).
(6) L-Arginine <=> CO2 + Ammonia. Reaction R13308. No gene is listed for this step.

[Trehalose biosynthesis, D-glucose-1P => trehalose (module M00565, partly present)]
(1) D-Glucose 1-phosphate <=> ADP-glucose. Reaction R00948. No gene is listed for this step.
(2) ADP-glucose <=> Amylose. Reaction R02421. No gene is listed for this step.
(3) Amylose <=> Starch (R02110, EC 2.4.1.18). Catalysed by 1,4-alpha-glucan branching enzyme: C7M71_020995.
(4) Starch <=> Maltodextrin. Starch + n H2O <=> (n+1) Maltodextrin (R11261, EC 3.2.1.68). Catalysed by isoamylase: glgX (C7M71_005690), glgX (C7M71_021045).
(5) Maltodextrin <=> 1-alpha-D-[(1->4)-alpha-D-Glucosyl](n-1)-alpha-D-glucopyranoside (R01824, EC 5.4.99.15). Catalysed by (1->4)-alpha-D-glucan 1-alpha-D-glucosylmutase: treY (C7M71_005695).
(6) 1-alpha-D-[(1->4)-alpha-D-Glucosyl](n-1)-alpha-D-glucopyranoside <=> alpha,alpha-Trehalose. 1-alpha-D-[(1->4)-alpha-D-Glucosyl](n-1)-alpha-D-glucopyranoside + H2O <=> alpha,alpha-Trehalose + Maltodextrin (R11256, EC 3.2.1.141). Catalysed by maltooligosyltrehalose trehalohydrolase: treZ (C7M71_005700).

[Phenylalanine biosynthesis, chorismate => phenylpyruvate => phenylalanine (module M00024, partly present)]
(1) Chorismate <=> Prephenate (R01715, EC 5.4.99.5). Catalysed by chorismate mutase: C7M71_009760; chorismate mutase: C7M71_011520.
(2) Prephenate <=> Phenylpyruvate. Prephenate <=> Phenylpyruvate + H2O + CO2 (R01373, EC 4.2.1.51). Catalysed by prephenate dehydratase: C7M71_015985.
(3) Phenylpyruvate <=> L-Phenylalanine. L-Phenylalanine + 2-Oxoglutarate <=> Phenylpyruvate + L-Glutamate (R00694, EC 2.6.1.1, 2.6.1.9). Catalysed by aspartate aminotransferase: C7M71_012130; histidinol-phosphate aminotransferase: C7M71_005930, hisC, C7M71_023855, C7M71_030105.

[dTDP-D-forosamine biosynthesis (module M00802, partly present)]
(1) dTDP-4-oxo-6-deoxy-D-glucose <=> dTDP-3,4-dioxo-2,6-dideoxy-D-glucose. dTDP-4-oxo-6-deoxy-D-glucose <=> dTDP-3,4-dioxo-2,6-dideoxy-D-glucose + H2O (R05518, EC 4.2.1.159). Catalysed by dTDP-4-dehydro-6-deoxy-alpha-D-glucopyranose 2,3-dehydratase: C7M71_025695, C7M71_025875.
(2) dTDP-3,4-dioxo-2,6-dideoxy-D-glucose <=> dTDP-4-oxo-2,6-dideoxy-D-glucose. dTDP-3,4-dioxo-2,6-dideoxy-D-glucose + NADPH + H+ <=> dTDP-4-oxo-2,6-dideoxy-D-glucose + NADP+ (R05526, EC 1.1.1.384). Catalysed by dTDP-3,4-didehydro-2,6-dideoxy-alpha-D-glucose 3-reductase: C7M71_025690.
(3) dTDP-4-oxo-2,6-dideoxy-D-glucose <=> dTDP-4-oxo-2,3,6-trideoxy-D-glucose. dTDP-4-oxo-2,6-dideoxy-D-glucose + Reduced ferredoxin + H+ <=> dTDP-4-oxo-2,3,6-trideoxy-D-glucose + H2O + Oxidized ferredoxin (R08930, EC 4.2.1.164). Catalysed by dTDP-4-dehydro-2,6-dideoxy-D-glucose 3-dehydratase: C7M71_025910.
(4) dTDP-4-oxo-2,3,6-trideoxy-D-glucose <=> dTDP-4-amino-2,3,4,6-tetradeoxy-D-glucose. Reaction R08931. No gene is listed for this step.
(5) dTDP-4-amino-2,3,4,6-tetradeoxy-D-glucose <=> dTDP-D-forosamine. Reaction R08932. No gene is listed for this step.

[dTDP-L-Rha biosynthesis, Glc-1P => dTDP-L-Rha (module M00793, partly present)]
(1) D-Glucose 1-phosphate <=> dTDP-glucose. dTTP + D-Glucose 1-phosphate <=> Diphosphate + dTDP-glucose (R02328, EC 2.7.7.24). Catalysed by glucose-1-phosphate thymidylyltransferase: C7M71_025710.
